Transport reactions in Homo sapiens (part 20 of 22)
Subsystem of blankName (saracardoso/Metabolic_Models), a genome-scale metabolic model of Homo sapiens. It holds 4034 reactions and 586 genes.

- uridine [cytosol] → uridine [extracellular]. MAR05035, encoded by SLC29A1 or SLC29A2. PMID 12838422, 12006583, 14747464, 16595656, 17187757, 17279066, 7479738. MetaNetX MNXR105165. Closed in the default model.
- Na+ [extracellular] + uridine [extracellular] → Na+ [cytosol] + uridine [cytosol]. MAR06351, encoded by SLC28A2 or SLC28A1. PMID 12856181, 10772724. MetaNetX MNXR105167. Closed in the default model.
- uridine [cytosol] ⇌ uridine [mitochondria]. MAR07719, encoded by SLC29A1. MetaNetX MNXR105165.
- uridine [cytosol] ⇌ uridine [nucleus]. MAR08862, no gene assigned. MetaNetX MNXR105165.
- uridine [cytosol] → uridine [lysosome]. MAR07718, encoded by SLC29A3. MetaNetX MNXR105165. Closed in the default model.
- 2 Na+ [extracellular] + uridine [extracellular] → 2 Na+ [cytosol] + uridine [cytosol]. MAR06358, encoded by SLC28A3. PMID 12856181. MetaNetX MNXR105168. Closed in the default model.
- H+ [extracellular] + uridine [extracellular] → H+ [cytosol] + uridine [cytosol]. Uridine Transport in via Proton Symport Reversible, encoded by SLC28A3. Rhea 29954, 29951; MetaNetX MNXR105166. Closed in the default model.
- deoxyadenosine [extracellular] + Na+ [extracellular] → deoxyadenosine [cytosol] + Na+ [cytosol]. MAR05039, encoded by SLC28A1. PMID 12856181, 10772724. MetaNetX MNXR105433. Closed in the default model.
- deoxyadenosine [cytosol] ⇌ deoxyadenosine [extracellular]. MAR06367, encoded by SLC29A1 or SLC29A2. PMID 12838422, 12006583, 14747464, 16595656, 17187757, 17279066, 7479738. MetaNetX MNXR97081.
- deoxyadenosine [extracellular] + 2 Na+ [extracellular] → deoxyadenosine [cytosol] + 2 Na+ [cytosol]. MAR06363, encoded by SLC28A3. PMID 12856181. Closed in the default model.
- deoxycytidine [extracellular] + Na+ [extracellular] → deoxycytidine [cytosol] + Na+ [cytosol]. MAR05040, encoded by SLC28A1. PMID 12856181, 10772724. MetaNetX MNXR105434.
- deoxycytidine [cytosol] → deoxycytidine [extracellular]. MAR06368, encoded by SLC29A1 or SLC29A2. PMID 12838422, 12006583, 14747464, 16595656, 17187757, 17279066, 7479738. MetaNetX MNXR97208. Closed in the default model.
- deoxycytidine [extracellular] + 2 Na+ [extracellular] → deoxycytidine [cytosol] + 2 Na+ [cytosol]. MAR06364, encoded by SLC28A3. PMID 12856181. Closed in the default model.
- deoxycytidine [cytosol] ⇌ deoxycytidine [mitochondria]. MAR08475, encoded by SLC29A1 or SLC29A2. PMID 12838422, 12006583, 14747464, 16595656, 17187757, 17279066, 7479738.
- deoxycytidine [cytosol] ⇌ deoxycytidine [nucleus]. MAR08476, encoded by SLC29A1 or SLC29A2. PMID 12838422, 12006583, 14747464, 16595656, 17187757, 17279066, 7479738.
- deoxyguanosine [extracellular] + Na+ [extracellular] → deoxyguanosine [cytosol] + Na+ [cytosol]. MAR05041, encoded by SLC28A2. PMID 12856181, 10772724. MetaNetX MNXR105435. Closed in the default model.
- deoxyguanosine [cytosol] → deoxyguanosine [extracellular]. MAR06366, encoded by SLC29A1 or SLC29A2. PMID 12838422, 12006583, 14747464, 16595656, 17187757, 17279066, 7479738. MetaNetX MNXR97324. Closed in the default model.
- deoxyguanosine [extracellular] + 2 Na+ [extracellular] → deoxyguanosine [cytosol] + 2 Na+ [cytosol]. MAR06359, encoded by SLC28A3. PMID 12856181. Closed in the default model.
- deoxyguanosine [cytosol] → deoxyguanosine [mitochondria]. MAR04997, encoded by SLC29A1 or SLC29A2. PMID 12006583, 16595656, 17187757, 3566277. MetaNetX MNXR97324.
- ATP [cytosol] + H2O [cytosol] + S-glutathionyl-2-4-dinitrobenzene [cytosol] → ADP [cytosol] + H+ [cytosol] + Pi [cytosol] + S-glutathionyl-2-4-dinitrobenzene [extracellular]. MAR05444, encoded by ABCC5. MetaNetX MNXR105502.
- ATP [cytosol] + H2O [cytosol] + S-glutathionyl-ethacrynic acid [cytosol] → ADP [cytosol] + H+ [cytosol] + Pi [cytosol] + S-glutathionyl-ethacrynic acid [extracellular]. MAR05445, encoded by ABCC5. MetaNetX MNXR105503.
- Fe2+ [extracellular] + H+ [extracellular] → Fe2+ [cytosol] + H+ [cytosol]. MAR05987, encoded by SLC11A1 or SLC11A2 or SLC40A1. PMID 14530970. Rhea 29581, 29579; MetaNetX MNXR99505.
- Fe2+ [cytosol] → Fe2+ [extracellular]. MAR09197, encoded by SLC40A1. Rhea 28487, 28486. Closed in the default model.
- Fe2+ [cytosol] → Fe2+ [mitochondria]. MAR05420, encoded by SLC25A37 or SLC25A28. MetaNetX MNXR99501.
- Fe2+ [cytosol] + H+ [inner mitochondria] → Fe2+ [mitochondria] + H+ [mitochondria]. Transport of Iron (Fe2+), Mitochondrial, no gene assigned. PMID 10383398, 12755454. MetaNetX MNXR99501. Closed in the default model.
- H+ [extracellular] + zinc [extracellular] → H+ [cytosol] + zinc [cytosol]. MAR05989, encoded by SLC7A6 or SLC39A14 or SLC11A2 or SLC39A8 or SLC39A5 or SLC39A6 or SLC39A3 or SLC39A1 or SLC39A4 or SLC39A2 or SLC39A10. PMID 14530970. MetaNetX MNXR105981. Closed in the default model.
- zinc [cytosol] → zinc [extracellular]. MAR06370, encoded by SLC30A1. PMID 12748859. MetaNetX MNXR105280. Closed in the default model.
- H+ [extracellular] + thiamin [extracellular] → H+ [cytosol] + thiamin [cytosol]. MAR06059, encoded by SLC19A2 or SLC19A3. PMID 14770311. MetaNetX MNXR104829.
- ATP [cytosol] + H2O [cytosol] + thiamin [cytosol] → ADP [cytosol] + H+ [cytosol] + Pi [cytosol] + thiamin [extracellular]. Transport of Thiamine, no gene assigned. PMID 10964259, 8254515. MetaNetX MNXR104816. Closed in the default model.
- thiamin [extracellular] → thiamin [cytosol]. Thiamine Transprot (Passive - Red Blood Cell), no gene assigned. PMID 21749716. MetaNetX MNXR104831. Closed in the default model.
- H+ [cytosol] + thiamin [extracellular] → H+ [extracellular] + thiamin [cytosol]. Thiamine Transport in via Proton Antiport, encoded by SLC19A2 or SLC19A3. MetaNetX MNXR104829. Closed in the default model.
- bilirubin [extracellular] + HCO3- [cytosol] + S-glutathionyl-2-4-dinitrobenzene [cytosol] → bilirubin [cytosol] + HCO3- [extracellular] + S-glutathionyl-2-4-dinitrobenzene [extracellular]. MAR06109, encoded by SLCO1A2 and SLCO1B3. PMID 14579113, 11076396. MetaNetX MNXR106101. Closed in the default model.
- HCO3- [cytosol] + prostaglandin D2 [extracellular] + S-glutathionyl-ethacrynic acid [cytosol] → HCO3- [extracellular] + prostaglandin D2 [cytosol] + S-glutathionyl-ethacrynic acid [extracellular]. MAR06186, encoded by SLCO1B1. PMID 14579113, 11076396. MetaNetX MNXR106177. Closed in the default model.
- HCO3- [cytosol] + prostaglandin F2alpha [extracellular] + S-glutathionyl-2-4-dinitrobenzene [cytosol] → HCO3- [extracellular] + prostaglandin F2alpha [cytosol] + S-glutathionyl-2-4-dinitrobenzene [extracellular]. MAR06200, encoded by SLCO1B1. PMID 14579113, 11076396. MetaNetX MNXR106191. Closed in the default model.
- HCO3- [cytosol] + prostaglandin F2alpha [extracellular] + S-glutathionyl-ethacrynic acid [cytosol] → HCO3- [extracellular] + prostaglandin F2alpha [cytosol] + S-glutathionyl-ethacrynic acid [extracellular]. MAR06201, encoded by SLCO1B1. PMID 14579113, 11076396. MetaNetX MNXR106192. Closed in the default model.
- deoxyinosine [extracellular] + Na+ [extracellular] → deoxyinosine [cytosol] + Na+ [cytosol]. MAR06354, encoded by SLC28A2 or SLC28A3. PMID 12856181, 10772724. MetaNetX MNXR106296. Closed in the default model.
- deoxyinosine [cytosol] → deoxyinosine [extracellular]. MAR06369, encoded by SLC29A1 or SLC29A2. PMID 12838422, 12006583, 14747464, 16595656, 17187757, 17279066, 7479738. MetaNetX MNXR97466. Closed in the default model.
- deoxyinosine [extracellular] + 2 Na+ [extracellular] → deoxyinosine [cytosol] + 2 Na+ [cytosol]. MAR06365, encoded by SLC28A3. PMID 12856181. Closed in the default model.
- nitrite [cytosol] ⇌ nitrite [extracellular]. MAR06991, no gene assigned. Rhea 28986, 28983.
- H+ [extracellular] + nitrite [extracellular] → H+ [cytosol] + nitrite [cytosol]. Nitrite Dioxide Transport, Assumed Diffusion, no gene assigned. Rhea 28982, 28979; MetaNetX MNXR101984. Closed in the default model.
- ATP [cytosol] + 2 Ca2+ [cytosol] + H2O [cytosol] → ADP [cytosol] + 2 Ca2+ [extracellular] + H+ [cytosol] + Pi [cytosol]. MAR07629 (EC 3.6.3.8), encoded by ATP2C1 or ATP2B4 or ATP2C2 or ATP2B3 or ATP2B1 or ATP2A3 or ATP2B2 or ATP2A2 or ATP2A1. MetaNetX MNXR96438. Closed in the default model.
- Ca2+ [extracellular] + 4 Na+ [cytosol] + NH4+ [extracellular] → Ca2+ [cytosol] + 4 Na+ [extracellular] + NH4+ [cytosol]. Na+/Ca2+-NH4+ Antiport, encoded by SLC24A1 or SLC24A2. PMID 10484410, 10662833, 11294880, 12379639, 14770312, 9478004. MetaNetX MNXR101921. Closed in the default model.
- Ca2+ [cytosol] + 3 Na+ [extracellular] → Ca2+ [extracellular] + 3 Na+ [cytosol]. MAR07630, encoded by SLC8A3 or SLC8A2 or SLC8A1. MetaNetX MNXR96461. Closed in the default model.
- Ca2+ [extracellular] ⇌ Ca2+ [cytosol]. Calcium (Ca+2) Transport via Diffusion (Extracellular to Cytosol), no gene assigned. PMID 21749716. MetaNetX MNXR96436.
- Ca2+ [cytosol] + K+ [cytosol] + 4 Na+ [extracellular] → Ca2+ [extracellular] + K+ [extracellular] + 4 Na+ [cytosol]. MAR07631, encoded by SLC24A1 or SLC24A4 or SLC24A2 or SLC24A3 or SLC24A5. MetaNetX MNXR101920. Closed in the default model.
- Ca2+ [cytosol] + 4 Na+ [extracellular] + NH3 [cytosol] → Ca2+ [extracellular] + 4 Na+ [cytosol] + NH3 [extracellular]. MAR07632, encoded by SLC24A1 or SLC24A2. MetaNetX MNXR101921. Closed in the default model.
- ATP [cytosol] + Ca2+ [cytosol] + H2O [cytosol] → ADP [cytosol] + Ca2+ [extracellular] + H+ [extracellular] + Pi [cytosol]. Ca ATPase (EC 3.6.3.6), encoded by ATP2B4 or ATP2B3 or ATP2B1 or ATP2B2. PMID 7876199, 8396145. MetaNetX MNXR96438.
- Ca2+ [cytosol] + H+ [extracellular] + homocarnosine [cytosol] → Ca2+ [extracellular] + H+ [cytosol] + homocarnosine [extracellular]. Transport of Homocarnosine, no gene assigned. PMID 24514908. Closed in the default model.
- D-aspartate [extracellular] + H+ [extracellular] + K+ [cytosol] + 3 Na+ [extracellular] → D-aspartate [cytosol] + H+ [cytosol] + K+ [extracellular] + 3 Na+ [cytosol]. MAR07639, encoded by SLC1A3 or SLC1A6 or SLC1A1 or SLC1A2 or SLC1A7. MetaNetX MNXR96082. Closed in the default model.
- D-aspartate [cytosol] ⇌ D-aspartate [peroxisome]. MAR07640, no gene assigned. MetaNetX MNXR96081.
- D-aspartate [cytosol] ⇌ D-aspartate [extracellular]. D-Aspartate Transport, Extracellular, no gene assigned. MetaNetX MNXR96081.
- ATP [cytosol] + estradiol-17beta 3-glucuronide [cytosol] + H2O [cytosol] → ADP [cytosol] + estradiol-17beta 3-glucuronide [extracellular] + H+ [cytosol] + Pi [cytosol]. MAR07650, encoded by ABCC4. MetaNetX MNXR97953.
- estradiol-17beta 3-glucuronide [extracellular] + HCO3- [cytosol] → estradiol-17beta 3-glucuronide [cytosol] + HCO3- [extracellular]. MAR07651, encoded by SLCO1A2 or SLCO4A1 or SLCO1B3 or SLCO1B1 or SLCO1C1. MetaNetX MNXR97952. Closed in the default model.
- estradiol-17beta 3-glucuronide [cytosol] ⇌ estradiol-17beta 3-glucuronide [endoplasmic reticulum]. MAR07649, encoded by SLCO1A2 or SLCO4A1 or SLCO1B3 or SLCO1B1 or SLCO1C1. MetaNetX MNXR97954.
- ATP [cytosol] + estradiol-17beta 3-glucuronide [extracellular] + H2O [cytosol] → ADP [cytosol] + estradiol-17beta 3-glucuronide [cytosol] + H+ [cytosol] + Pi [cytosol]. 17Beta-Estradiol 3-Glucosiduronic Acid Transport by ABCa8, encoded by ABCA8. Closed in the default model.
- biotin [extracellular] + H+ [extracellular] → biotin [cytosol] + H+ [cytosol]. MAR07666, encoded by SLC16A1. MetaNetX MNXR96334.
- biotin [cytosol] → biotin [nucleus]. MAR07665, no gene assigned. Rhea 28461, 28458; MetaNetX MNXR96333. Closed in the default model.
- biotin [cytosol] → biotin [extracellular]. Release of Biotin Across the Basolatral Membrane, no gene assigned. PMID 1953660, 21749321. Rhea 28459, 28458; MetaNetX MNXR96333. Closed in the default model.
- ATP [cytosol] + biotin [extracellular] + H2O [cytosol] + 2 Na+ [extracellular] → ADP [cytosol] + biotin [cytosol] + H+ [cytosol] + 2 Na+ [cytosol] + Pi [cytosol]. MAR07667, encoded by SLC5A6. MetaNetX MNXR96336. Closed in the default model.
- biotin [extracellular] + 2 Na+ [extracellular] → biotin [cytosol] + 2 Na+ [cytosol]. MAR09609, encoded by SLC5A6. Closed in the default model.
- ATP [cytosol] + biotin [extracellular] + H2O [cytosol] + Na+ [extracellular] → ADP [cytosol] + biotin [cytosol] + H+ [cytosol] + Na+ [cytosol] + Pi [cytosol]. Biotin Transport via Sodium Symport, encoded by SLC5A6. PMID 10329687, 10334869, 12646417, 15561972, 9516450. MetaNetX MNXR96336. Closed in the default model.
- biotin [extracellular] + H+ [cytosol] → biotin [cytosol] + H+ [extracellular]. Biotin Uptake (Antiport), encoded by SLC19A3. PMID 14770311, 15623830. MetaNetX MNXR96337. Closed in the default model.
- vitamin D3 [cytosol] → vitamin D3 [extracellular]. MAR08015, no gene assigned. MetaNetX MNXR105203.
- 2 HCO3- [cytosol] + Na+ [cytosol] → 2 HCO3- [extracellular] + Na+ [extracellular]. MAR08076, encoded by SLC4A7 or SLC4A4 or SLC4A9 or SLC4A5. MetaNetX MNXR94798. Closed in the default model.
- 3 HCO3- [cytosol] + Na+ [cytosol] → 3 HCO3- [extracellular] + Na+ [extracellular]. MAR08077, encoded by SLC4A7 or SLC4A4 or SLC4A9 or SLC4A5. MetaNetX MNXR94894. Closed in the default model.
- acetone [extracellular] + H+ [extracellular] → acetone [cytosol] + H+ [cytosol]. MAR08364, encoded by SLC16A7 or SLC16A3 or SLC16A1. MetaNetX MNXR95230.
- acetone [cytosol] + H+ [inner mitochondria] → acetone [mitochondria] + H+ [mitochondria]. MAR08365, encoded by SLC16A1. MetaNetX MNXR95230.
- acetone [mitochondria] → acetone [extracellular]. Free Diffusion, no gene assigned. PMID 4358819.
- bilirubin [extracellular] + HCO3- [cytosol] → bilirubin [cytosol] + HCO3- [extracellular]. MAR08635, encoded by SLCO1B1. MetaNetX MNXR96261. Closed in the default model.
- 2 ATP [cytosol] + 2 H2O [cytosol] + 3 L-metanephrine [cytosol] → 2 ADP [cytosol] + 2 H+ [cytosol] + 3 L-metanephrine [extracellular] + 2 Pi [cytosol]. MAR08922, no gene assigned. MetaNetX MNXR101465.
- L-metanephrine [extracellular] → L-metanephrine [cytosol]. Transport of Metanephrine, no gene assigned. PMID 24870542. Closed in the default model.
- ATP [cytosol] + H2O [cytosol] + L-metanephrine [cytosol] → ADP [cytosol] + H+ [cytosol] + L-metanephrine [extracellular] + Pi [cytosol]. Metanephrine Secretion via Secretory Vesicle (ATP Driven) (EC 1.1.1.37), no gene assigned. MetaNetX MNXR101465. Closed in the default model.
- ATP [cytosol] + H2O [cytosol] + phylloquinone [extracellular] → ADP [cytosol] + H+ [cytosol] + phylloquinone [cytosol] + Pi [cytosol]. MAR08923, no gene assigned. MetaNetX MNXR102652. Closed in the default model.
- phylloquinone [cytosol] → phylloquinone [extracellular]. Transport of Vitamin K into Lymph, no gene assigned. PMID 18841274. MetaNetX MNXR105205. Closed in the default model.
- D-proline [extracellular] + H+ [extracellular] → D-proline [cytosol] + H+ [cytosol]. MAR08929, encoded by SLC36A1. MetaNetX MNXR103188. Closed in the default model.
- D-proline [cytosol] → D-proline [extracellular]. D-Proline Transport, Extracellular, no gene assigned. MetaNetX MNXR103209. Closed in the default model.
- HCO3- [cytosol] + prostaglandin D2 [extracellular] → HCO3- [extracellular] + prostaglandin D2 [cytosol]. MAR08932, encoded by SLCO2A1. MetaNetX MNXR103198. Closed in the default model.
- etiocholanolone [cytosol] ⇌ etiocholanolone [extracellular]. MAR09178, no gene assigned.
- D-ornithine [cytosol] → D-ornithine [extracellular]. MAR09180, no gene assigned. Closed in the default model.
- D-ornithine [cytosol] + H+ [extracellular] ⇌ D-ornithine [extracellular] + H+ [cytosol]. Transport of Ornithine, Extracellular Space, no gene assigned. PMID 12807890.
- creatinine [cytosol] ⇌ creatinine [extracellular]. MAR09195, encoded by SLC22A2.
- creatinine [extracellular] + H+ [extracellular] → creatinine [cytosol] + H+ [cytosol]. MAR09619, encoded by SLC47A1 or SLC47A2. Closed in the default model.
- coproporphyrin I [cytosol] ⇌ coproporphyrin I [extracellular]. MAR09649, no gene assigned.
- coproporphyrin I [extracellular] + HCO3- [cytosol] → coproporphyrin I [cytosol] + HCO3- [extracellular]. Transport by OATP1B Carriers into Extracellular Space, encoded by SLCO1B3 or SLCO1B1. PMID 26383540. Closed in the default model.
- ATP [cytosol] + coproporphyrin I [cytosol] + H2O [cytosol] → ADP [cytosol] + coproporphyrin I [extracellular] + H+ [cytosol] + Pi [cytosol]. Transport by Atb Binding Cassette Transporter ABCc2 into Extracellular Space (EC 3.6.3.44), encoded by ABCC2. PMID 19656454. Closed in the default model.
- coproporphyrin III [cytosol] ⇌ coproporphyrin III [extracellular]. MAR09650, no gene assigned.
- coproporphyrin III [extracellular] + HCO3- [cytosol] → coproporphyrin III [cytosol] + HCO3- [extracellular]. Transport by OATP1B Carriers into Extracellular Space (EC 3.6.3.44), encoded by SLCO1B3 or SLCO1B1 or SLCO2B1. PMID 26383540. Closed in the default model.
- ATP [cytosol] + coproporphyrin III [cytosol] + H2O [cytosol] → ADP [cytosol] + coproporphyrin III [extracellular] + H+ [cytosol] + Pi [cytosol]. Transport by Atb Binding Cassette Transporter ABCc2 into Extracellular Space, encoded by ABCC2 or ABCB6. PMID 19656454, 25573285. Closed in the default model.
- vitamin D3 [cytosol] + H+ [inner mitochondria] → H+ [mitochondria] + vitamin D3 [mitochondria]. MAR02116, encoded by FOSL1. Closed in the default model.
- vitamin D3 [mitochondria] → vitamin D3 [cytosol]. Vitamin D3 Transport from Mitochondria, no gene assigned. MetaNetX MNXR105203. Closed in the default model.
- vitamin D3 [cytosol] → vitamin D3 [mitochondria]. Vitamin D3 Transport in Mitochondria, no gene assigned. MetaNetX MNXR105203. Closed in the default model.
- calcitriol [cytosol] ⇌ calcitriol [mitochondria]. MAR02127, no gene assigned.
- calcitriol + H+ + NADPH + O2 → calcitetrol + H2O + NADP+ in the mitochondria. MAR02141 (EC 1.14.13.126), encoded by CYP24A1. KEGG R09515.
- 5-aminolevulinate [cytosol] → 5-aminolevulinate [mitochondria]. MAR04743, no gene assigned. Rhea 64819, 64816; MetaNetX MNXR95062. Closed in the default model.
- ATP [mitochondria] + dADP [cytosol] → ATP [cytosol] + dADP [mitochondria]. MAR06332, encoded by SLC25A19. PMID 14598172. MetaNetX MNXR97631.
- dADP [mitochondria] + dCDP [cytosol] ⇌ dADP [cytosol] + dCDP [mitochondria]. MAR07804, encoded by SLC25A19. MetaNetX MNXR97628.
- ADP [mitochondria] + dADP [cytosol] → ADP [cytosol] + dADP [mitochondria]. MAR06335, encoded by SLC25A19. PMID 14598172. MetaNetX MNXR97630.
- dADP [mitochondria] + dGDP [cytosol] ⇌ dADP [cytosol] + dGDP [mitochondria]. MAR07806, encoded by SLC25A19. MetaNetX MNXR97629.
- dADP [cytosol] + dUDP [mitochondria] ⇌ dADP [mitochondria] + dUDP [cytosol]. MAR07812, encoded by SLC25A19. MetaNetX MNXR97634.
- dADP [cytosol] + dTDP [mitochondria] ⇌ dADP [mitochondria] + dTDP [cytosol]. MAR07820, encoded by SLC25A19. MetaNetX MNXR97642.
- dADP [mitochondria] + dUTP [cytosol] → dADP [cytosol] + dUTP [mitochondria]. MAR07831, encoded by SLC25A19. MetaNetX MNXR97653.
- dADP [mitochondria] + dTTP [cytosol] → dADP [cytosol] + dTTP [mitochondria]. MAR07838, encoded by SLC25A19. MetaNetX MNXR97662.
- dADP [mitochondria] + dCTP [cytosol] → dADP [cytosol] + dCTP [mitochondria]. MAR07844, encoded by SLC25A19. MetaNetX MNXR97667.
- dADP [mitochondria] + dGTP [cytosol] → dADP [cytosol] + dGTP [mitochondria]. MAR07847, encoded by SLC25A19. MetaNetX MNXR97672.
- dADP [mitochondria] + dATP [cytosol] → dADP [cytosol] + dATP [mitochondria]. MAR07854, encoded by SLC25A19. MetaNetX MNXR97175.
- dTDP [cytosol] + dUDP [mitochondria] ⇌ dTDP [mitochondria] + dUDP [cytosol]. MAR07808, encoded by SLC25A19. MetaNetX MNXR97632.
- dGDP [cytosol] + dTDP [mitochondria] ⇌ dGDP [mitochondria] + dTDP [cytosol]. MAR07818, encoded by SLC25A19. MetaNetX MNXR97641.
- dGDP [cytosol] + dUDP [mitochondria] ⇌ dGDP [mitochondria] + dUDP [cytosol]. MAR07810, encoded by SLC25A19. MetaNetX MNXR97633.
- dCDP [mitochondria] + dGDP [cytosol] ⇌ dCDP [cytosol] + dGDP [mitochondria]. MAR07824, encoded by SLC25A19. MetaNetX MNXR97644.
- dCDP [cytosol] + dUDP [mitochondria] ⇌ dCDP [mitochondria] + dUDP [cytosol]. MAR07814, encoded by SLC25A19. MetaNetX MNXR97635.
- dCDP [cytosol] + dTDP [mitochondria] ⇌ dCDP [mitochondria] + dTDP [cytosol]. MAR07822, encoded by SLC25A19. MetaNetX MNXR97643.
- dATP [cytosol] + dCDP [mitochondria] → dATP [mitochondria] + dCDP [cytosol]. MAR07830, encoded by SLC25A19. MetaNetX MNXR97652.
- ADP [mitochondria] + dCDP [cytosol] → ADP [cytosol] + dCDP [mitochondria]. MAR07825, encoded by SLC25A19. MetaNetX MNXR97646.
- dCDP [mitochondria] + dUTP [cytosol] → dCDP [cytosol] + dUTP [mitochondria]. MAR07832, encoded by SLC25A19. MetaNetX MNXR97654.
- ATP [mitochondria] + dCDP [cytosol] → ATP [cytosol] + dCDP [mitochondria]. MAR07826, encoded by SLC25A19. MetaNetX MNXR97647.
- dCDP [mitochondria] + dTTP [cytosol] → dCDP [cytosol] + dTTP [mitochondria]. MAR07840, encoded by SLC25A19. MetaNetX MNXR97664.
- dCDP [mitochondria] + dCTP [cytosol] → dCDP [cytosol] + dCTP [mitochondria]. MAR07841, encoded by SLC25A19. MetaNetX MNXR97204.
- dCDP [mitochondria] + dGTP [cytosol] → dCDP [cytosol] + dGTP [mitochondria]. MAR07852, encoded by SLC25A19. MetaNetX MNXR97676.
- ATP [mitochondria] + dTDP [cytosol] → ATP [cytosol] + dTDP [mitochondria]. MAR07815, encoded by SLC25A19. MetaNetX MNXR97639.
- dTDP [mitochondria] + dUTP [cytosol] → dTDP [cytosol] + dUTP [mitochondria]. MAR07827, encoded by SLC25A19. MetaNetX MNXR97649.
- ADP [mitochondria] + dTDP [cytosol] → ADP [cytosol] + dTDP [mitochondria]. MAR07816, encoded by SLC25A19. MetaNetX MNXR97640.
- dTDP [mitochondria] + dTTP [cytosol] → dTDP [cytosol] + dTTP [mitochondria]. MAR07836, encoded by SLC25A19. MetaNetX MNXR97660.
- dTDP [cytosol] → dTDP [nucleus]. MAR07856, no gene assigned. MetaNetX MNXR97803. Closed in the default model.
- dATP [cytosol] + dTDP [mitochondria] → dATP [mitochondria] + dTDP [cytosol]. MAR07848, encoded by SLC25A19. MetaNetX MNXR97673.
- dGTP [cytosol] + dTDP [mitochondria] → dGTP [mitochondria] + dTDP [cytosol]. MAR07850, encoded by SLC25A19. MetaNetX MNXR97675.
- ATP [mitochondria] + dUDP [cytosol] → ATP [cytosol] + dUDP [mitochondria]. MAR06334, encoded by SLC25A19. PMID 14598172. MetaNetX MNXR97637.
- dUDP [mitochondria] + dUTP [cytosol] → dUDP [cytosol] + dUTP [mitochondria]. MAR07828, encoded by SLC25A19. MetaNetX MNXR97650.
- ADP [mitochondria] + dUDP [cytosol] → ADP [cytosol] + dUDP [mitochondria]. MAR06337, encoded by SLC25A19. PMID 14598172. MetaNetX MNXR97636.
- dTTP [cytosol] + dUDP [mitochondria] → dTTP [mitochondria] + dUDP [cytosol]. MAR07835, encoded by SLC25A19. MetaNetX MNXR97659.
- dUDP [cytosol] → dUDP [nucleus]. MAR07858, no gene assigned. MetaNetX MNXR97812. Closed in the default model.
- dATP [cytosol] + dUDP [mitochondria] → dATP [mitochondria] + dUDP [cytosol]. MAR07839, encoded by SLC25A19. MetaNetX MNXR97663.
- dCTP [cytosol] + dUDP [mitochondria] → dCTP [mitochondria] + dUDP [cytosol]. MAR07842, encoded by SLC25A19. MetaNetX MNXR97665.
- dGTP [cytosol] + dUDP [mitochondria] → dGTP [mitochondria] + dUDP [cytosol]. MAR07849, encoded by SLC25A19. MetaNetX MNXR97674.
- dGDP [mitochondria] + dUTP [cytosol] → dGDP [cytosol] + dUTP [mitochondria]. MAR07829, encoded by SLC25A19. MetaNetX MNXR97651.
- ATP [mitochondria] + dGDP [cytosol] → ATP [cytosol] + dGDP [mitochondria]. MAR06333, encoded by SLC25A19. PMID 14598172. MetaNetX MNXR97648.
- dGDP [mitochondria] + dTTP [cytosol] → dGDP [cytosol] + dTTP [mitochondria]. MAR07837, encoded by SLC25A19. MetaNetX MNXR97661.
- ADP [mitochondria] + dGDP [cytosol] → ADP [cytosol] + dGDP [mitochondria]. MAR06336, encoded by SLC25A19. PMID 14598172. MetaNetX MNXR106294.
- dCTP [cytosol] + dGDP [mitochondria] → dCTP [mitochondria] + dGDP [cytosol]. MAR07843, encoded by SLC25A19. MetaNetX MNXR97666.
- dGDP [mitochondria] + dGTP [cytosol] → dGDP [cytosol] + dGTP [mitochondria]. MAR07851, encoded by SLC25A19. MetaNetX MNXR97327.
- dATP [cytosol] + dGDP [mitochondria] → dATP [mitochondria] + dGDP [cytosol]. MAR07853, encoded by SLC25A19. MetaNetX MNXR97677.
- D-ornithine [cytosol] → D-ornithine [peroxisome]. MAR09179, no gene assigned. Closed in the default model.
- D-ornithine [peroxisome] + H+ [cytosol] ⇌ D-ornithine [cytosol] + H+ [peroxisome]. Transport of Ornithine, Peroxisomal, no gene assigned. PMID 12807890.
- N-acetylneuraminate [cytosol] ⇌ N-acetylneuraminate [nucleus]. MAR05424, no gene assigned. Rhea 28994, 28991; MetaNetX MNXR95292.
- PI pool [cytosol] → PI pool [nucleus]. MAR08828, no gene assigned. MetaNetX MNXR102336. Closed in the default model.
- GMP [cytosol] → GMP [nucleus]. MAR08894, no gene assigned. MetaNetX MNXR100386. Closed in the default model.
- H+ [cytosol] + N-acetylneuraminate [cytosol] ⇌ H+ [lysosome] + N-acetylneuraminate [lysosome]. MAR07196, encoded by SLC17A5. Rhea 28990, 28987; MetaNetX MNXR95291.
- GMP [cytosol] → GMP [lysosome]. MAR07727, no gene assigned. Closed in the default model.
- GMP [cytosol] ⇌ GMP [Golgi apparatus]. MAR07331, no gene assigned. MetaNetX MNXR100386.
- GDP-L-fucose [cytosol] + GMP [Golgi apparatus] ⇌ GDP-L-fucose [Golgi apparatus] + GMP [cytosol]. MAR07733, encoded by SLC35C1. MetaNetX MNXR100089.
- PS-LD pool [cytosol] → PS-LD pool [endoplasmic reticulum]. MAR00466, no gene assigned. MetaNetX MNXR103316. Closed in the default model.
- PI pool [cytosol] → PI pool [endoplasmic reticulum]. MAR00467, no gene assigned. Closed in the default model.
- 7alpha-hydroxycholest-4-en-3-one [cytosol] → 7alpha-hydroxycholest-4-en-3-one [endoplasmic reticulum]. MAR01672, no gene assigned. PMID 12543708. MetaNetX MNXR105234. Closed in the default model.
- 7alpha-hydroxycholest-4-en-3-one [endoplasmic reticulum] + ATP [endoplasmic reticulum] + H2O [endoplasmic reticulum] → 7alpha-hydroxycholest-4-en-3-one [cytosol] + ADP [endoplasmic reticulum] + H+ [endoplasmic reticulum] + Pi [endoplasmic reticulum]. Active Transport, no gene assigned. PMID 12543708. MetaNetX MNXR105427. Closed in the default model.
- 7alpha-hydroxycholest-4-en-3-one [cytosol] + ATP [cytosol] + H2O [cytosol] → ADP [cytosol] + H+ [cytosol] + Pi [cytosol] + 7alpha-hydroxycholest-4-en-3-one [extracellular]. Transport of 7Alpha-Hydroxycholest-4-En-3-One, Active Transport, encoded by ABCB11 or ABCC3 or ABCC11. PMID 19498215. Closed in the default model.
- 7alpha-hydroxycholest-4-en-3-one [cytosol] + Na+ [cytosol] → Na+ [extracellular] + 7alpha-hydroxycholest-4-en-3-one [extracellular]. Transport of 7Alpha-Hydroxycholest-4-En-3-One, Sodium Symport, encoded by SLC10A1. PMID 19498215. Closed in the default model.
- apoB100 [cytosol] → apoB100 [endoplasmic reticulum]. MAR05203, no gene assigned. PMID 12006608. Closed in the default model.
- apoE [cytosol] → apoE [endoplasmic reticulum]. MAR05211, no gene assigned. PMID 12006608. Closed in the default model.
- etiocholanolone [cytosol] ⇌ etiocholanolone [endoplasmic reticulum]. MAR09177, no gene assigned.
- ATP [cytosol] + etiocholanolone [endoplasmic reticulum] + H2O [cytosol] → ADP [cytosol] + etiocholanolone [cytosol] + H+ [cytosol] + Pi [cytosol]. Transport of 3Alpha-Hydroxy-5Beta-Androstan-17-One, Endoplasmatic Reticulum, no gene assigned. PMID 15290871. Closed in the default model.
- ATP [cytosol] + etiocholanolone [cytosol] + H2O [cytosol] → ADP [cytosol] + etiocholanolone [extracellular] + H+ [cytosol] + Pi [cytosol]. Transport of 3Alpha-Hydroxy-5Beta-Androstan-17-One, Extracellular, encoded by ABCB1. PMID 15290871. Closed in the default model.
- Pristanoyl Coenzyme A [peroxisome] → Pristanoyl Coenzyme A [cytosol]. Transport of Pristanoyl Coenzyme A, Peroxisomal, no gene assigned. MetaNetX MNXR103184. Closed in the default model.
- ATP [cytosol] + H2O [cytosol] + Pristanoyl Coenzyme A [cytosol] → ADP [cytosol] + H+ [cytosol] + Pi [cytosol] + Pristanoyl Coenzyme A [peroxisome]. Transport of Pristanoylcoa from Cytosol to Peroxisomes., encoded by ABCD3. PMID 11356164. MetaNetX MNXR103183. Closed in the default model.
- ATP [cytosol] + H2O [cytosol] + PS-LD pool [extracellular] → ADP [cytosol] + H+ [cytosol] + Pi [cytosol] + PS-LD pool [cytosol]. Phosphatidylserine Flippase, encoded by ATP8A1 or ATP10A. PMID 10198212, 10856717, 11353404. MetaNetX MNXR103247. Closed in the default model.
- ATP [cytosol] + H2O [cytosol] + PS-LD pool [cytosol] → ADP [cytosol] + H+ [cytosol] + Pi [cytosol] + PS-LD pool [mitochondria]. Phosphatidylserine Flippase, encoded by ATP8A1 or ATP10A. PMID 10198212, 10856717, 11353404. MetaNetX MNXR103249. Closed in the default model.
- PS-LD pool [extracellular] ⇌ PS-LD pool [cytosol]. Transport of Phosphatidylserine (EC 2.7.8.8), no gene assigned. MetaNetX MNXR103316.
- ATP [cytosol] + H2O [cytosol] + PS-LD pool [cytosol] → ADP [cytosol] + H+ [cytosol] + Pi [cytosol] + PS-LD pool [extracellular]. Phosphatidylserine Transport by ABCa1, encoded by ABCA1. Closed in the default model.
- cholesterol-ester pool [extracellular] → cholesterol-ester pool [cytosol]. Cholesterol Ester Transporter, no gene assigned. PMID 12840657. MetaNetX MNXR105236. Closed in the default model.
- cholesterol-ester pool [cytosol] → cholesterol-ester pool [extracellular]. Transport of Cholesterol Ester, no gene assigned.
- HCO3- [cytosol] → HCO3- [mitochondria]. Free Diffusion, no gene assigned. PMID 911815. Rhea 28698, 28695; MetaNetX MNXR100484. Closed in the default model.
- cobamide-coenzyme [cytosol] → cobamide-coenzyme [extracellular]. Release of B12 by SIMPle Diffusion, no gene assigned. MetaNetX MNXR96480. Closed in the default model.
- cobamide-coenzyme [extracellular] → cobamide-coenzyme [cytosol]. Transport of Adenosylcobalamin into the Intestine, encoded by CUBN and CBLIF and AMN. PMID 19832808. Closed in the default model.
- H+ [extracellular] + Glycylproline [extracellular] → H+ [cytosol] + Glycylproline [cytosol]. Transport of Glycylproline by the Apical Pept1 Amino Acid Transporters, encoded by SLC15A1. PMID 7858848, 14965252, 14977407, 10330047. MetaNetX MNXR100359.
- Glycylproline [cytosol] → Glycylproline [extracellular]. Transport of Glycylproline, no gene assigned. PMID 24870542. Closed in the default model.
- H+ [extracellular] + Leucylleucine [extracellular] → H+ [cytosol] + Leucylleucine [cytosol]. Transport of Leucylleucine by the Apical Pept1 Amino Acid Transporters, encoded by SLC15A1. PMID 7858848, 14965252, 14977407, 10330047. MetaNetX MNXR101051.
- Leucylleucine [cytosol] → Leucylleucine [extracellular]. Transport of Leucylleucine, Reversible, no gene assigned. PMID 24870542. Closed in the default model.
- H+ [extracellular] + L-Prolinylglycine [extracellular] → H+ [cytosol] + L-Prolinylglycine [cytosol]. Transport of Prolylglycine by the Apical Pept1 Amino Acid Transporters, encoded by SLC15A1. PMID 7858848, 14965252, 14977407, 10330047. MetaNetX MNXR103189.
- L-Prolinylglycine [cytosol] → L-Prolinylglycine [extracellular]. Transport of Prolylglycine, no gene assigned. PMID 24870542. Closed in the default model.
- ATP [cytosol] + H2O [cytosol] + retinal [extracellular] → ADP [cytosol] + H+ [cytosol] + Pi [cytosol] + retinal [cytosol]. Vitamin Transport by ABCa4, encoded by ABCA4. Closed in the default model.
- retinal [cytosol] ⇌ retinal [extracellular]. Transport of Retinal, no gene assigned. PMID 24870542.
- Na+ [cytosol] + O-propanoylcarnitine [cytosol] → Na+ [extracellular] + O-propanoylcarnitine [extracellular]. Transport of O-Propanoylcarnitine, encoded by SLC22A5.
- O-propanoylcarnitine [extracellular] → O-propanoylcarnitine [cytosol]. Transport of O-Propanoylcarnitine, no gene assigned. Closed in the default model.
- O-propanoylcarnitine [cytosol] → O-propanoylcarnitine [extracellular]. Transport of O-Propanoylcarnitine, Sodium Symport, no gene assigned. Closed in the default model.
- (6Z,9Z)-octadecadienoylcarnitine [cytosol] + Na+ [cytosol] → Na+ [extracellular] + (6Z,9Z)-octadecadienoylcarnitine [extracellular]. Transport of 6Z,9Z-Octadecadienoylcarnitine, encoded by SLC22A5. Closed in the default model.
- (6Z,9Z)-octadecadienoylcarnitine [extracellular] ⇌ (6Z,9Z)-octadecadienoylcarnitine [cytosol]. Transport of 6Z,9Z-Octadecadienoylcarnitine, no gene assigned.
- Na+ [cytosol] + octadecenoylcarnitine(5) [cytosol] → Na+ [extracellular] + octadecenoylcarnitine(5) [extracellular]. Transport of L-Oleoylcarnitine, encoded by SLC22A5. Closed in the default model.
- octadecenoylcarnitine(5) [extracellular] ⇌ octadecenoylcarnitine(5) [cytosol]. Transport of L-Oleoylcarnitine, no gene assigned.
- Na+ [cytosol] + stearoylcarnitine [cytosol] → Na+ [extracellular] + stearoylcarnitine [extracellular]. Transport of O-Octadecanoyl-R-Carnitine, encoded by SLC22A5. Closed in the default model.
- stearoylcarnitine [extracellular] ⇌ stearoylcarnitine [cytosol]. Transport of O-Octadecanoyl-R-Carnitine, no gene assigned.
- Na+ [cytosol] + palmitoleoyl-carnitine [cytosol] → Na+ [extracellular] + palmitoleoyl-carnitine [extracellular]. Transport of Palmitoleoyl-Carnitine, encoded by SLC22A5. Closed in the default model.
- palmitoleoyl-carnitine [extracellular] ⇌ palmitoleoyl-carnitine [cytosol]. Transport of Palmitoleoyl-Carnitine, no gene assigned.
- (9E)-octadecenoylcarnitine [cytosol] + Na+ [cytosol] → Na+ [extracellular] + (9E)-octadecenoylcarnitine [extracellular]. Transport of Elaidic Carnitine, Sodium Symport (EC 3.1.1.4), no gene assigned. Closed in the default model.
- (9E)-octadecenoylcarnitine [extracellular] ⇌ (9E)-octadecenoylcarnitine [cytosol]. Transport of Elaidic Carnitine, no gene assigned.
- (9E)-octadecenoylcarnitine [cytosol] → (9E)-octadecenoylcarnitine [extracellular]. Transport of Elaidic Carnitine by Diffusion, no gene assigned. Closed in the default model.
- Na+ [cytosol] + tetradecenoylcarnitine(5) [cytosol] → Na+ [extracellular] + tetradecenoylcarnitine(5) [extracellular]. Transport of Tetradecanoyl Carnitine, Sodium Symport (EC 3.1.1.4), no gene assigned. Closed in the default model.
- tetradecenoylcarnitine(5) [extracellular] ⇌ tetradecenoylcarnitine(5) [cytosol]. Transport of Tetradecanoyl Carnitine, no gene assigned.
- 12(S)-HPETE [cytosol] + ATP [cytosol] + H2O [cytosol] → 12(S)-HPETE [extracellular] + ADP [cytosol] + H+ [cytosol] + Pi [cytosol]. Transport of 12-Hydroperoxyeicosa-5, 8, 10, 14-Tetraenoate, by FATP (EC 3.1.1.4), no gene assigned. PMID 9831619, 5555776, 23104810. Closed in the default model.
- 12(S)-HPETE [extracellular] → 12(S)-HPETE [cytosol]. Transport of 12-Hydroperoxyeicosa-5, 8, 10, 14-Tetraenoate, by Diffusion, no gene assigned. PMID 17494091, 17164132, 8593700.
- 15(S)-HPETE [cytosol] + ATP [cytosol] + H2O [cytosol] → ADP [cytosol] + H+ [cytosol] + Pi [cytosol] + 15(S)-HPETE [extracellular]. Transport of 15(S)-HPETE, Active Transport (EC 3.1.1.4), no gene assigned. PMID 23104810. Closed in the default model.
- 15(S)-HPETE [extracellular] → 15(S)-HPETE [cytosol]. Transport of 15(S)-HPETE, Diffusion, no gene assigned. PMID 17494091, 17164132, 8593700.
- 5-aminolevulinate [cytosol] + 2 H+ [cytosol] ⇌ 2 H+ [extracellular] + 5-aminolevulinate [extracellular]. Transport of 5-Amino-4-Oxopentanoate, Proton Symport (EC 3.1.1.4), no gene assigned. PMID 11752223.
- H+ [extracellular] + 5-aminolevulinate [extracellular] → 5-aminolevulinate [cytosol] + H+ [cytosol]. 5-Aminolevulinate Transport in via Proton Symport, no gene assigned. PMID 21749716. MetaNetX MNXR95061. Closed in the default model.
- 11,12-EET [cytosol] + ATP [cytosol] + H2O [cytosol] → ADP [cytosol] + H+ [cytosol] + Pi [cytosol] + 11,12-EET [extracellular]. Transport of 11, 12-EET, FATP, no gene assigned. PMID 23104810. Closed in the default model.
- 11,12-EET [extracellular] → 11,12-EET [cytosol]. Transport of 11, 12-EET, Diffusion, no gene assigned. PMID 17494091, 17164132, 8593700.
- 14,15-EET [cytosol] + ATP [cytosol] + H2O [cytosol] → ADP [cytosol] + H+ [cytosol] + Pi [cytosol] + 14,15-EET [extracellular]. Transport of 14, 15-EET, Active Transport, no gene assigned. PMID 9831619, 5555776, 23104810. Closed in the default model.
- 14,15-EET [extracellular] → 14,15-EET [cytosol]. Transport of 14, 15-EET, Diffusion, no gene assigned. PMID 17494091, 17164132, 8593700.
- 12(S)-HHT [cytosol] + ATP [cytosol] + H2O [cytosol] → ADP [cytosol] + H+ [cytosol] + Pi [cytosol] + 12(S)-HHT [extracellular]. Transport of 12S-HHT, FATP, no gene assigned. PMID 24653705, 9831619, 5555776, 23104810.
- 12(S)-HHT [extracellular] → 12(S)-HHT [cytosol]. Transport of 12S-HHT by Diffusion, no gene assigned. PMID 17494091, 17164132, 8593700. Closed in the default model.
- 15(S)-HETrE [cytosol] + ATP [cytosol] + H2O [cytosol] → ADP [cytosol] + H+ [cytosol] + Pi [cytosol] + 15(S)-HETrE [extracellular]. Transport of 15-Hydroxy- (8Z, 11Z, 13E)-Eicosatrienoate, Active Transport, no gene assigned. PMID 24653705, 9831619, 5555776, 23104810.
- ATP [cytosol] + H2O [cytosol] + 15(S)-HETrE [extracellular] → 15(S)-HETrE [cytosol] + ADP [cytosol] + H+ [cytosol] + Pi [cytosol]. Transport of 15-Hydroxy- (8Z, 11Z, 13E)-Eicosatrienoate, Active, encoded by SLC27A5 or SLC27A6 or SLC27A1 or SLC27A2 or SLC27A3 or SLC27A4. PMID 16868315, 17901542, 16357361, 17495600. Closed in the default model.
- 15(S)-HEPE [cytosol] + ATP [cytosol] + H2O [cytosol] → ADP [cytosol] + H+ [cytosol] + Pi [cytosol] + 15(S)-HEPE [extracellular]. Transport of 15(S)-HEPE, Active Transport, no gene assigned. PMID 24653705, 9831619, 5555776, 23104810. Closed in the default model.